One subsystem of AGORA2 Escherichia coli DEC14A, a genome-scale metabolic model of Escherichia coli DEC14A, version 2.01: 3 reactions and 1 gene.

1. 3-fluorocyclohexadiene-cis,cis-1,2-diol-1-carboxylate:NAD+oxidoreductase (decarboxylating)
   3-Fluorocyclohexadiene-cis,cis-1,2-diol-1-carboxylate + NAD+ → 3-Fluorocatechol + CO2 + NADH  (cytosol)
   Genes: WP_000347633.1

2. 4-fluorocyclohexadiene-cis,cis-1,2-diol-1-carboxylate:NAD+oxidoreductase (decarboxylating)
   4-Fluorocyclohexadiene-cis,cis-1,2-diol-1-carboxylate + NAD+ ⇌ 4-Fluorocatechol + CO2 + NADH  (cytosol)
   Genes: WP_000347633.1

3. 5-Fluorocyclohexadiene-cis,cis-1,2-diol-1-carboxylate:NAD+oxidoreductase (decarboxylating)
   5-Fluorocyclohexadiene-cis,cis-1,2-diol-1-carboxylate + NAD+ ⇌ 4-Fluorocatechol + CO2 + NADH  (cytosol)
   Genes: WP_000347633.1

Subsystem: Fluorobenzoate degradation